One subsystem of Treponema_bryantii_NK4A124_[TrebryNK4A124_FD]-draft (thh32/MiMiC2), a genome-scale metabolic model of Treponema bryantii NK4A124: 33 reactions and 4 genes.

1. Butanoate:CoA ligase (AMP-forming), EC 6.2.1.3
   ATP + CoA + Butyrate → H+ + AMP + PPi + Butyryl-CoA  (cytosol)
   Genes: scaffold00008_129241_127694 or scaffold00009_130019_128418 or scaffold00009_126757_125171 or scaffold00018_18813_20252
   KEGG R01176; MetaNetX MNXR106852

2. Palmitate:CoA ligase (AMP-forming), EC 6.2.1.3
   ATP + CoA + Palmitate → H+ + AMP + PPi + Palmitoyl-CoA  (cytosol)
   Genes: scaffold00009_130019_128418 or scaffold00018_18813_20252
   KEGG R01280; MetaNetX MNXR99153

3. FACOAL140(ISO), EC 6.2.1.3
   ATP + CoA + fa1 → AMP + PPi + fa1coa  (cytosol)
   Genes: scaffold00009_130019_128418 or scaffold00018_18813_20252

4. FACOAL150(anteiso), EC 6.2.1.3
   ATP + CoA + fa4 → AMP + PPi + fa4coa  (cytosol)
   Genes: scaffold00009_130019_128418 or scaffold00018_18813_20252

5. FACOAL150(ISO), EC 6.2.1.3
   ATP + CoA + fa3 → AMP + PPi + fa3coa  (cytosol)
   Genes: scaffold00009_130019_128418 or scaffold00018_18813_20252

6. FACOAL160(ISO), EC 6.2.1.3
   ATP + CoA + fa6 → AMP + PPi + fa6coa  (cytosol)
   Genes: scaffold00009_130019_128418 or scaffold00018_18813_20252

7. FACOAL170(anteiso), EC 6.2.1.3
   ATP + CoA + fa12 → AMP + PPi + fa12coa  (cytosol)
   Genes: scaffold00009_130019_128418 or scaffold00018_18813_20252

8. FACOAL170(ISO), EC 6.2.1.3
   ATP + CoA + fa11 → AMP + PPi + fa11coa  (cytosol)
   Genes: scaffold00009_130019_128418 or scaffold00018_18813_20252

9. acyl-coenzyme A ligase, EC 6.2.1.3
   ATP + CoA + Myristic acid → H+ + AMP + PPi + Myristoyl-CoA  (cytosol)
   Genes: scaffold00009_130019_128418 or scaffold00018_18813_20252

10. fatty-acid-CoA ligase (decanoate transport via vectoral Co-A coupling), EC 6.2.1.3
   ATP [cytosol] + CoA [cytosol] + H+ [extracellular space] + Decanoate [extracellular space] → 2 H+ [cytosol] + AMP [cytosol] + PPi [cytosol] + Decanoyl-CoA [cytosol]
   Genes: scaffold00009_130019_128418 or scaffold00018_18813_20252

11. fatty-acid-CoA ligase (dodecanoate transport via vectoral Co-A coupling), EC 6.2.1.3
   ATP [cytosol] + CoA [cytosol] + H+ [extracellular space] + ddca [extracellular space] → 2 H+ [cytosol] + AMP [cytosol] + PPi [cytosol] + Lauroyl-CoA [cytosol]
   Genes: scaffold00009_130019_128418 or scaffold00018_18813_20252

12. fatty-acid-CoA ligase (tetradecanoate transport via vectoral Co-A coupling), EC 6.2.1.3
   ATP [cytosol] + CoA [cytosol] + H+ [extracellular space] + Myristic acid [extracellular space] → 2 H+ [cytosol] + AMP [cytosol] + PPi [cytosol] + Myristoyl-CoA [cytosol]
   Genes: scaffold00009_130019_128418 or scaffold00018_18813_20252

13. fatty-acid-CoA ligase (tetradecenoate transport via vectoral Co-A coupling), EC 6.2.1.3
   ATP [cytosol] + CoA [cytosol] + H+ [extracellular space] + tetradecenoate [extracellular space] → H+ [cytosol] + AMP [cytosol] + PPi [cytosol] + Tetradecenoyl-CoA [cytosol]
   Genes: scaffold00009_130019_128418 or scaffold00018_18813_20252

14. fatty-acid-CoA ligase (hexadecanoate transport via vectoral Co-A coupling), EC 6.2.1.3
   ATP [cytosol] + CoA [cytosol] + H+ [extracellular space] + Palmitate [extracellular space] → 2 H+ [cytosol] + AMP [cytosol] + PPi [cytosol] + Palmitoyl-CoA [cytosol]
   Genes: scaffold00009_130019_128418 or scaffold00018_18813_20252

15. fatty-acid-CoA ligase (hexadecenoate transport via vectoral Co-A coupling), EC 6.2.1.3
   ATP [cytosol] + CoA [cytosol] + H+ [extracellular space] + hexadecenoate [extracellular space] → H+ [cytosol] + AMP [cytosol] + PPi [cytosol] + Hexadecenoyl-CoA [cytosol]
   Genes: scaffold00009_130019_128418 or scaffold00018_18813_20252

16. fatty-acid-CoA ligase (octadecanoate transport via vectoral Co-A coupling), EC 6.2.1.3
   ATP [cytosol] + CoA [cytosol] + H+ [extracellular space] + ocdca [extracellular space] → 2 H+ [cytosol] + AMP [cytosol] + PPi [cytosol] + strcoa [cytosol]
   Genes: scaffold00009_130019_128418 or scaffold00018_18813_20252

17. fatty-acid-CoA ligase (octadecenoate transport via vectoral Co-A coupling), EC 6.2.1.3
   ATP [cytosol] + CoA [cytosol] + H+ [extracellular space] + octadecenoate [extracellular space] → H+ [cytosol] + AMP [cytosol] + PPi [cytosol] + Octadecenoyl-CoA [cytosol]
   Genes: scaffold00009_130019_128418 or scaffold00018_18813_20252

18. fatty-acid-CoA ligase (hexanoate transport via vectoral Co-A coupling), EC 6.2.1.3
   ATP [cytosol] + CoA [cytosol] + H+ [extracellular space] + Hexanoate [extracellular space] → 2 H+ [cytosol] + AMP [cytosol] + PPi [cytosol] + Hexanoyl-CoA [cytosol]
   Genes: scaffold00009_130019_128418 or scaffold00018_18813_20252

19. fatty-acid-CoA ligase (octanoate transport via vectoral Co-A coupling), EC 6.2.1.3
   ATP [cytosol] + CoA [cytosol] + H+ [extracellular space] + octanoate [extracellular space] → 2 H+ [cytosol] + AMP [cytosol] + PPi [cytosol] + Octanoyl-CoA [cytosol]
   Genes: scaffold00009_130019_128418 or scaffold00018_18813_20252

20. octanoyl-CoA ligase, EC 6.2.1.3
   ATP + CoA + octanoate → H+ + AMP + PPi + Octanoyl-CoA  (cytosol)
   Genes: scaffold00009_130019_128418 or scaffold00018_18813_20252
   MetaNetX MNXR99205

21. fatty-acid--CoA ligase (octadecynoate), EC 6.2.1.3
   ATP + CoA + octadecynoate → AMP + PPi + Octadecynoyl-CoA  (cytosol)
   Genes: scaffold00009_130019_128418 or scaffold00018_18813_20252

22. acyl-coenzyme A ligase, EC 6.2.1.3
   ATP + CoA + ocdca → H+ + AMP + PPi + strcoa  (cytosol)
   Genes: scaffold00009_130019_128418 or scaffold00018_18813_20252
   MetaNetX MNXR99164

23. acyl-coenzyme A ligase, EC 6.2.1.3
   ATP + CoA + ddca → H+ + AMP + PPi + Lauroyl-CoA  (cytosol)
   Genes: scaffold00009_130019_128418 or scaffold00018_18813_20252
   MetaNetX MNXR120051

24. fatty-acid--CoA ligase (decanoate), peroxisomal, EC 6.2.1.3
   ATP + CoA + Decanoate → H+ + AMP + PPi + Decanoyl-CoA  (cytosol)
   Genes: scaffold00009_130019_128418 or scaffold00018_18813_20252
   MetaNetX MNXR118203

25. fatty-acid--CoA ligase (Iso-C16:1), EC 6.2.1.3
   ATP + CoA + Fatty acid (Iso-C16:1) ⇌ H+ + AMP + PPi + Iso-C16:1 CoA  (cytosol)
   Genes: scaffold00009_130019_128418 or scaffold00018_18813_20252

26. fatty-acid--CoA ligase (anteiso-C17:1), EC 6.2.1.3
   ATP + CoA + Fatty acid (Anteiso-C17:1) ⇌ H+ + AMP + PPi + Anteiso-C17:1 CoA  (cytosol)
   Genes: scaffold00009_130019_128418 or scaffold00018_18813_20252

27. fatty-acid--CoA ligase (Iso-C17:1), EC 6.2.1.3
   ATP + CoA + Fatty acid (Iso-C17:1) ⇌ H+ + AMP + PPi + Iso-C17:1 CoA  (cytosol)
   Genes: scaffold00009_130019_128418 or scaffold00018_18813_20252

28. fatty-acid--CoA ligase (Iso-C14:0), EC 6.2.1.3
   ATP + CoA + fa1 → AMP + PPi + Iso-C14:0 CoA  (cytosol)
   Genes: scaffold00009_130019_128418 or scaffold00018_18813_20252

29. fatty-acid--CoA ligase (anteiso-C15:0), EC 6.2.1.3
   ATP + CoA + fa4 → AMP + PPi + Anteiso-C15:0 CoA  (cytosol)
   Genes: scaffold00009_130019_128418 or scaffold00018_18813_20252

30. fatty-acid--CoA ligase (Iso-C15:0), EC 6.2.1.3
   ATP + CoA + fa3 → AMP + PPi + Iso-C15:0 CoA  (cytosol)
   Genes: scaffold00009_130019_128418 or scaffold00018_18813_20252

31. fatty-acid--CoA ligase (Iso-C16:0), EC 6.2.1.3
   ATP + CoA + fa6 → AMP + PPi + Iso-C16:0 CoA  (cytosol)
   Genes: scaffold00009_130019_128418 or scaffold00018_18813_20252

32. fatty-acid--CoA ligase (Iso-C17:0), EC 6.2.1.3
   ATP + CoA + fa11 → AMP + PPi + Iso-C17:0 CoA  (cytosol)
   Genes: scaffold00009_130019_128418 or scaffold00018_18813_20252

33. acyl coa transferase (c18:1(c9)), EC 6.2.1.3
   ATP + CoA + Oleate → H+ + AMP + PPi + cis-octadec-9-enoyl-coa  (cytosol)
   Genes: scaffold00009_130019_128418 or scaffold00018_18813_20252
   MetaNetX MNXR122919

Genes: scaffold00008_129241_127694, scaffold00009_130019_128418, scaffold00009_126757_125171, scaffold00018_18813_20252

Subsystem: fatty acid alpha-oxidation II